KERATAN SULFATE SYNTHESIS in an organism or community that the file does not name
Subsystem of reduced_model_S7 (LewisLabUCSD/iCHO3K), a genome-scale metabolic model of an organism or community that the file does not name. It holds 22 reactions and 22 genes.

- 2 udpgalactose + core4 g => 2 H+ + 2 udp c9h11n2o12p2 + keratan sulfate ii biosynthesis, precursor 1 in the Golgi apparatus. beta-N-acetylglucosaminylglycopeptide beta-1,4-galactosyltransferase, Golgi, encoded by B4galt5 or B4galt1 or B4galt3 or B4galt2 or B4galt4.
- cmp-n-acetylneuraminate + keratan sulfate ii biosynthesis, precursor 1 => H+ + cmp c9h12n3o8p + keratan sulfate ii boisynthesis, precursor 2 in the Golgi apparatus. beta-galactoside alpha-2,3-sialyltransferase, encoded by St3gal4 or LOC100754088 or St3gal2 or LOC113830741.
- udp-n-acetyl-d-glucosamine + keratan sulfate ii boisynthesis, precursor 2 => H+ + udp c9h11n2o12p2 + keratan sulfate ii biosynthesis, precursor 3 in the Golgi apparatus. N-acetyllactosaminide beta-1,3-N-acetylglucosaminyltransferase, Golgi apparatus, encoded by B3gnt2 or B3gnt4 or B4gat1 or B3gnt7 or B3gntl1 or B3gnt3 or B3gnt8 or B3gnt9.
- udpgalactose + keratan sulfate ii biosynthesis, precursor 3 => H+ + udp c9h11n2o12p2 + keratan sulfate ii biosynthesis, precursor 4 in the Golgi apparatus. beta-N-acetylglucosaminylglycopeptide beta-1,4-galactosyltransferase, Golgi, encoded by B4galt5 or B4galt1 or B4galt3 or B4galt2 or B4galt4.
- udp-n-acetyl-d-glucosamine + keratan sulfate ii biosynthesis, precursor 4 => H+ + udp c9h11n2o12p2 + keratan sulfate ii biosynthesis, precursor 5 in the Golgi apparatus. N-acetyllactosaminide beta-1,3-N-acetylglucosaminyltransferase, Golgi apparatus, encoded by B3gnt2 or B3gnt4 or B4gat1 or B3gnt7 or B3gntl1 or B3gnt3 or B3gnt8 or B3gnt9.
- keratan sulfate ii biosynthesis, precursor 5 + 3'-phosphoadenosine 5'-phosphosulfate; (2r,3s,4r,5r)-5-(6-amino-9h-purin-9-yl)-4-hydroxy-2-({[(sulfonatooxy)phosphinato]oxy}methyl)oxolan-3-yl phosphate => H+ + keratan sulfate ii biosynthesis, precursor 6 + adenosine 3',5'-bismonophosphate in the Golgi apparatus. galactose/N-acetylglucosamine 6-O-sulfotransferase, Golgi apparatus, encoded by Chst2 or Chst4 or Chst6.
- udpgalactose + keratan sulfate ii biosynthesis, precursor 6 => H+ + udp c9h11n2o12p2 + keratan sulfate ii biosynthesis, precursor 7 in the Golgi apparatus. beta-N-acetylglucosaminylglycopeptide beta-1,4-galactosyltransferase, Golgi, encoded by B4galt5 or B4galt1 or B4galt3 or B4galt2 or B4galt4.
- udp-n-acetyl-d-glucosamine + keratan sulfate ii biosynthesis, precursor 7 => H+ + udp c9h11n2o12p2 + keratan sulfate ii biosynthesis, precursor 8 in the Golgi apparatus. N-acetyllactosaminide beta-1,3-N-acetylglucosaminyltransferase, Golgi apparatus, encoded by B3gnt2 or B3gnt4 or B4gat1 or B3gnt7 or B3gntl1 or B3gnt3 or B3gnt8 or B3gnt9.
- keratan sulfate ii biosynthesis, precursor 8 + 3'-phosphoadenosine 5'-phosphosulfate; (2r,3s,4r,5r)-5-(6-amino-9h-purin-9-yl)-4-hydroxy-2-({[(sulfonatooxy)phosphinato]oxy}methyl)oxolan-3-yl phosphate => H+ + keratan sulfate ii biosynthesis, precursor 9 + adenosine 3',5'-bismonophosphate in the Golgi apparatus. galactose/N-acetylglucosamine 6-O-sulfotransferase, Golgi apparatus, encoded by Chst2 or Chst4 or Chst6.
- udpgalactose + keratan sulfate ii biosynthesis, precursor 9 => H+ + udp c9h11n2o12p2 + keratan sulfate ii biosynthesis, precursor 10 in the Golgi apparatus. beta-N-acetylglucosaminylglycopeptide beta-1,4-galactosyltransferase, Golgi, encoded by B4galt5 or B4galt1 or B4galt3 or B4galt2 or B4galt4.
- keratan sulfate ii biosynthesis, precursor 10 + 3'-phosphoadenosine 5'-phosphosulfate; (2r,3s,4r,5r)-5-(6-amino-9h-purin-9-yl)-4-hydroxy-2-({[(sulfonatooxy)phosphinato]oxy}methyl)oxolan-3-yl phosphate => H+ + adenosine 3',5'-bismonophosphate + keratan sulfate ii (core 4-linked) in the Golgi apparatus. galactose/N-acetylglucosamine 6-O-sulfotransferase, Golgi apparatus, encoded by Chst1 or Chst3.
- cmp-n-acetylneuraminate + core2 g => H+ + cmp c9h12n3o8p + keratan sulfate ii biosynthesis, precursor 1 in the Golgi apparatus. beta-galactoside alpha-2,3-sialyltransferase (core 2), encoded by St3gal4 or LOC100754088 or St3gal2 or LOC113830741.
- udpgalactose + keratan sulfate ii biosynthesis, precursor 1 => H+ + udp c9h11n2o12p2 + keratan sulfate ii biosynthesis, precursor 2 in the Golgi apparatus. beta-N-acetylglucosaminylglycopeptide beta-1,4-galactosyltransferase, Golgi, encoded by B4galt5 or B4galt1 or B4galt3 or B4galt2 or B4galt4.
- udp-n-acetyl-d-glucosamine + keratan sulfate ii biosynthesis, precursor 2 => H+ + udp c9h11n2o12p2 + keratan sulfate ii biosynthesis, precursor 3 in the Golgi apparatus. N-acetyllactosaminide beta-1,3-N-acetylglucosaminyltransferase, Golgi apparatus, encoded by B3gnt2 or B3gnt4 or B4gat1 or B3gnt7 or B3gntl1 or B3gnt3 or B3gnt8 or B3gnt9.
- udpgalactose + keratan sulfate ii biosynthesis, precursor 3 => H+ + udp c9h11n2o12p2 + keratan sulfate ii biosynthesis, precursor 4 in the Golgi apparatus. beta-N-acetylglucosaminylglycopeptide beta-1,4-galactosyltransferase, Golgi, encoded by B4galt5 or B4galt1 or B4galt3 or B4galt2 or B4galt4.
- udp-n-acetyl-d-glucosamine + keratan sulfate ii biosynthesis, precursor 4 => H+ + udp c9h11n2o12p2 + keratan sulfate ii biosynthesis, precursor 5 in the Golgi apparatus. N-acetyllactosaminide beta-1,3-N-acetylglucosaminyltransferase, Golgi apparatus, encoded by B3gnt2 or B3gnt4 or B4gat1 or B3gnt7 or B3gntl1 or B3gnt3 or B3gnt8 or B3gnt9.
- keratan sulfate ii biosynthesis, precursor 5 + 3'-phosphoadenosine 5'-phosphosulfate; (2r,3s,4r,5r)-5-(6-amino-9h-purin-9-yl)-4-hydroxy-2-({[(sulfonatooxy)phosphinato]oxy}methyl)oxolan-3-yl phosphate => H+ + keratan sulfate ii biosynthesis, precursor 6 + adenosine 3',5'-bismonophosphate in the Golgi apparatus. galactose/N-acetylglucosamine 6-O-sulfotransferase, Golgi apparatus, encoded by Chst2 or Chst4 or Chst6.
- udpgalactose + keratan sulfate ii biosynthesis, precursor 6 => H+ + udp c9h11n2o12p2 + keratan sulfate ii biosynthesis, precursor 7 in the Golgi apparatus. beta-N-acetylglucosaminylglycopeptide beta-1,4-galactosyltransferase, Golgi, encoded by B4galt5 or B4galt1 or B4galt3 or B4galt2 or B4galt4.
- udp-n-acetyl-d-glucosamine + keratan sulfate ii biosynthesis, precursor 7 => H+ + udp c9h11n2o12p2 + keratan sulfate ii biosynthesis, precursor 8 in the Golgi apparatus. N-acetyllactosaminide beta-1,3-N-acetylglucosaminyltransferase, Golgi apparatus, encoded by B3gnt2 or B3gnt4 or B4gat1 or B3gnt7 or B3gntl1 or B3gnt3 or B3gnt8 or B3gnt9.
- keratan sulfate ii biosynthesis, precursor 8 + 3'-phosphoadenosine 5'-phosphosulfate; (2r,3s,4r,5r)-5-(6-amino-9h-purin-9-yl)-4-hydroxy-2-({[(sulfonatooxy)phosphinato]oxy}methyl)oxolan-3-yl phosphate => H+ + keratan sulfate ii biosynthesis, precursor 9 + adenosine 3',5'-bismonophosphate in the Golgi apparatus. galactose/N-acetylglucosamine 6-O-sulfotransferase, Golgi apparatus, encoded by Chst2 or Chst4 or Chst6.
- udpgalactose + keratan sulfate ii biosynthesis, precursor 9 => H+ + udp c9h11n2o12p2 + keratan sulfate ii biosynthesis, precursor 10 in the Golgi apparatus. beta-N-acetylglucosaminylglycopeptide beta-1,4-galactosyltransferase, Golgi, encoded by B4galt5 or B4galt1 or B4galt3 or B4galt2 or B4galt4.
- keratan sulfate ii biosynthesis, precursor 10 + 3'-phosphoadenosine 5'-phosphosulfate; (2r,3s,4r,5r)-5-(6-amino-9h-purin-9-yl)-4-hydroxy-2-({[(sulfonatooxy)phosphinato]oxy}methyl)oxolan-3-yl phosphate => H+ + adenosine 3',5'-bismonophosphate + keratan sulfate ii (core 2-linked) in the Golgi apparatus. galactose/N-acetylglucosamine 6-O-sulfotransferase, Golgi apparatus, encoded by Chst1 or Chst3.